Fructose and mannose metabolism - Chlamydia trachomatis D-LC
KEGG pathway ctf00051
Organism: Chlamydia trachomatis D-LC (Prokaryotes > Bacteria > Chlamydiota > Chlamydia)
Derived from the reference map by orthology, which does not show that the pathway is active here.
Class: Metabolism > Carbohydrate metabolism

## Reactions
D-Mannose 6-phosphate <=> D-Mannose 1-phosphate (R01818, EC 5.4.2.8). Catalysed by phosphomannomutase: mrsA_1 (CTDLC_0295).
D-Fructose 6-phosphate => D-Fructose 1,6-bisphosphate. ATP + D-Fructose 6-phosphate <=> ADP + D-Fructose 1,6-bisphosphate (R00756, EC 2.7.1.11). Catalysed by 6-phosphofructokinase 1: pfkA_1 (CTDLC_0205).
D-Fructose 6-phosphate <=> D-Fructose 1,6-bisphosphate. Diphosphate + D-Fructose 6-phosphate <=> Orthophosphate + D-Fructose 1,6-bisphosphate (R00764, EC 2.7.1.90). Catalysed by diphosphate-dependent phosphofructokinase: pfkA_2 (CTDLC_0207).
D-Fructose 1,6-bisphosphate <=> D-Glyceraldehyde 3-phosphate. D-Fructose 1,6-bisphosphate <=> Glycerone phosphate + D-Glyceraldehyde 3-phosphate (R01068, EC 4.1.2.13). Catalysed by fructose-bisphosphate aldolase, class I: dhnA (CTDLC_0215).
D-Glyceraldehyde 3-phosphate <=> Glycerone phosphate (R01015, EC 5.3.1.1). Catalysed by triosephosphate isomerase (TIM): tpiA (CTDLC_0328).
D-Fructose 1-phosphate <=> Glycerone phosphate + D-Glyceraldehyde (R02568, EC 4.1.2.13). Catalysed by fructose-bisphosphate aldolase, class I: dhnA.
